Model Exported from COBRA Toolbox (emilpaulitz/PCM): MetaCyc:methylerythritol phosphate pathway I
Organism: an organism or community that the file does not name
6 reactions and 8 genes.

reaction | equation | compartment | EC | gene rule | PMID
isopentenyl-diphosphate Delta3-Delta2-isomerase | [PR0101] Isopentenyl_diphosphate <=> Dimethylallyl_diphosphate | chloroplast | 5.3.3.2 | ATTul_0_3G11840 or ATTul_0_5G24010 | -
1-deoxy-D-xylulose-5-phosphate_isomeroreductase | NADP+ + 2-C-Methyl-D-erythritol_4-phosphate <=> NADPH + H+, proton + 1-Deoxy-D-xylulose_5-phosphate | chloroplast | 1.1.1.267 | ATTul_0_5G61020 | -
1-deoxy-D-xylulose-5-phosphate_synthase | Pyruvate + H+, proton + Glyceraldehyde 3-phosphate => CO2, carbon dioxide + 1-Deoxy-D-xylulose_5-phosphate | chloroplast | 2.2.1.7 | ATTul_0_3G30680 or ATTul_0_4G23350 | -
2-C-methyl-D-erythritol 4-phosphate cytidylyltransferase | Cytidine triphosphate + H+, proton + 2-C-Methyl-D-erythritol_4-phosphate <=> Diphosphate, Pyrophosphate + 4-Cytidine_5-diphospho-2-C-methyl-D-erythritol | chloroplast | 2.7.7.60 | ATTul_0_2G11560 | -
CDP-ME_kinase | Adenosine 5-triphosphate + 4-Cytidine_5-diphospho-2-C-methyl-D-erythritol => Adenosine 5-diphosphate + H+, proton + 2-Phospho-4-cytidine_5-diphospho-2-C-methyl-D-erythritol | chloroplast | 2.7.1.148 | ATTul_0_2G26250 | -
2-Phospho-4-(cytidine 5'-diphospho)-2-C-methyl-D-erythritol CMP-lyase (cyclizing) | 2-Phospho-4-cytidine_5-diphospho-2-C-methyl-D-erythritol => Cytidine 5-monophosphate + 2-C-Methyl-D-erythritol 2 4-cyclodiphosphate | chloroplast | 4.6.1.12 | ATTul_0_1G56970 | -